EMBL GEMs Didymococcus colitermitum TAV2: Glycerophospholipid metabolism (part 2 of 2)
Organism: Didymococcus colitermitum TAV2
171 reactions and 19 genes.
The model file names no subsystems; reactions are grouped by the subsystem or pathway that their identifiers have in BiGG, VMH, KEGG or MetaCyc, so a group may be only a fragment of its pathway.

88. Cardiolipin synthase (periplasmic, n-C12:0) (CLPNS120pp)
   2 Phosphatidylglycerol (didodecanoyl, n-C12:0) <-> Cardiolipin (tetradodecanoyl, n-C12:0) + Glycerol  (periplasm)
   Genes: WP_052361006.1

89. Cardiolipin hydrolase (periplasm, n-C12:0) (CLPNH120pp)
   Cardiolipin (tetradodecanoyl, n-C12:0) + H2O -> H+ + 1,2-didodecanoyl-sn-glycerol 3-phosphate + Phosphatidylglycerol (didodecanoyl, n-C12:0)  (periplasm)

90. Phospholipase A1 (phosphatidate, n-C12:0) (periplasm) (PLIPA1A120pp), EC 3.1.1.32
   H2O + 1,2-didodecanoyl-sn-glycerol 3-phosphate -> 2-dodecanoyl-sn-glycerol 3-phosphate + Dodecanoate (n-C12:0)  (periplasm)
   Genes: WP_043584958.1

91. Phospholipase A2 (phosphatidate, n-C12:0) (periplasm) (PLIPA2A120pp), EC 3.1.1.4
   H2O + 1,2-didodecanoyl-sn-glycerol 3-phosphate -> 1-dodecanoyl-sn-glycerol 3-phosphate + Dodecanoate (n-C12:0) + H+  (periplasm)
   Genes: WP_043584958.1

92. Lysophospholipase L1 (2-acylglycerophosphotidate, n-C12:0) (periplasm) (LPLIPAL1A120pp), EC 3.1.1.5
   1-dodecanoyl-sn-glycerol 3-phosphate + H2O -> Dodecanoate (n-C12:0) + Glycerol 3-phosphate + H+  (periplasm)
   Genes: WP_052360833.1 or WP_081722326.1

93. Phospholipase A1 (phosphatidylglycerol, n-C12:0) (periplasm) (PLIPA1G120pp)
   H2O + Phosphatidylglycerol (didodecanoyl, n-C12:0) -> 2-Acyl-sn-glycero-3-phosphoglycerol (n-C12:0) + Dodecanoate (n-C12:0) + H+  (periplasm)
   Genes: WP_043584958.1

94. Phospholipase A2 (phosphatidylglycerol, n-C12:0) (periplasm) (PLIPA2G120pp)
   H2O + Phosphatidylglycerol (didodecanoyl, n-C12:0) -> 1-Acyl-sn-glycero-3-phosphoglycerol (n-C12:0) + Dodecanoate (n-C12:0) + H+  (periplasm)
   Genes: WP_043584958.1

95. Lysophospholipase L1 (2-acylglycerophosphoglycerol, n-C12:0) (periplasm) (LPLIPAL1G120pp)
   1-Acyl-sn-glycero-3-phosphoglycerol (n-C12:0) + H2O -> Dodecanoate (n-C12:0) + Glycerophosphoglycerol + H+  (periplasm)
   Genes: WP_052360833.1 or WP_081722326.1

96. Glycerophosphodiester phosphodiesterase (Glycerophosphoglycerol) (GPDDA4pp), EC 3.1.4.46
   Glycerophosphoglycerol + H2O -> Glycerol + Glycerol 3-phosphate + H+  (periplasm)

97. Cardiolipin synthase (periplasmic, n-C14:0) (CLPNS140pp)
   2 Phosphatidylglycerol (ditetradecanoyl, n-C14:0) <-> Cardiolipin (tetratetradecanoyl, n-C14:0) + Glycerol  (periplasm)
   Genes: WP_052361006.1

98. Cardiolipin hydrolase (periplasm, n-C14:0) (CLPNH140pp)
   Cardiolipin (tetratetradecanoyl, n-C14:0) + H2O -> H+ + 1,2-ditetradecanoyl-sn-glycerol 3-phosphate + Phosphatidylglycerol (ditetradecanoyl, n-C14:0)  (periplasm)

99. Phospholipase A1 (phosphatidate, n-C14:0) (periplasm) (PLIPA1A140pp), EC 3.1.1.32
   H2O + 1,2-ditetradecanoyl-sn-glycerol 3-phosphate -> 2-tetradecanoyl-sn-glycerol 3-phosphate + Tetradecanoate (n-C14:0)  (periplasm)
   Genes: WP_043584958.1

100. Phospholipase A2 (phosphatidate, n-C14:0) (periplasm) (PLIPA2A140pp), EC 3.1.1.4
   H2O + 1,2-ditetradecanoyl-sn-glycerol 3-phosphate -> 1-tetradecanoyl-sn-glycerol 3-phosphate + H+ + Tetradecanoate (n-C14:0)  (periplasm)
   Genes: WP_043584958.1

101. Lysophospholipase L1 (2-acylglycerophosphotidate, n-C14:0) (periplasm) (LPLIPAL1A140pp), EC 3.1.1.5
   1-tetradecanoyl-sn-glycerol 3-phosphate + H2O -> Glycerol 3-phosphate + H+ + Tetradecanoate (n-C14:0)  (periplasm)
   Genes: WP_052360833.1 or WP_081722326.1

102. Phospholipase A1 (phosphatidylglycerol, n-C14:0) (periplasm) (PLIPA1G140pp)
   H2O + Phosphatidylglycerol (ditetradecanoyl, n-C14:0) -> 2-Acyl-sn-glycero-3-phosphoglycerol (n-C14:0) + H+ + Tetradecanoate (n-C14:0)  (periplasm)
   Genes: WP_043584958.1

103. Phospholipase A2 (phosphatidylglycerol, n-C14:0) (periplasm) (PLIPA2G140pp)
   H2O + Phosphatidylglycerol (ditetradecanoyl, n-C14:0) -> 1-Acyl-sn-glycero-3-phosphoglycerol (n-C14:0) + H+ + Tetradecanoate (n-C14:0)  (periplasm)
   Genes: WP_043584958.1

104. Lysophospholipase L1 (2-acylglycerophosphoglycerol, n-C14:0) (periplasm) (LPLIPAL1G140pp)
   1-Acyl-sn-glycero-3-phosphoglycerol (n-C14:0) + H2O -> Glycerophosphoglycerol + H+ + Tetradecanoate (n-C14:0)  (periplasm)
   Genes: WP_052360833.1 or WP_081722326.1

105. Cardiolipin synthase (periplasmic, n-C14:1) (CLPNS141pp)
   2 Phosphatidylglycerol (ditetradec-7-enoyl, n-C14:1) <-> Cardiolipin (tetratetradec-7-enoyl, n-C14:1) + Glycerol  (periplasm)
   Genes: WP_052361006.1

106. Cardiolipin hydrolase (periplasm, n-C14:1) (CLPNH141pp)
   Cardiolipin (tetratetradec-7-enoyl, n-C14:1) + H2O -> H+ + 1,2-ditetradec-7-enoyl-sn-glycerol 3-phosphate + Phosphatidylglycerol (ditetradec-7-enoyl, n-C14:1)  (periplasm)

107. Phospholipase A1 (phosphatidate, n-C14:1) (periplasm) (PLIPA1A141pp), EC 3.1.1.32
   H2O + 1,2-ditetradec-7-enoyl-sn-glycerol 3-phosphate -> 2-tetradec-7-enoyl-sn-glycerol 3-phosphate + Tetradecenoate (n-C14:1)  (periplasm)
   Genes: WP_043584958.1

108. Phospholipase A2 (phosphatidate, n-C14:1) (periplasm) (PLIPA2A141pp), EC 3.1.1.4
   H2O + 1,2-ditetradec-7-enoyl-sn-glycerol 3-phosphate -> 1-tetradec-7-enoyl-sn-glycerol 3-phosphate + H+ + Tetradecenoate (n-C14:1)  (periplasm)
   Genes: WP_043584958.1

109. Lysophospholipase L1 (2-acylglycerophosphotidate, n-C14:1) (periplasm) (LPLIPAL1A141pp), EC 3.1.1.5
   1-tetradec-7-enoyl-sn-glycerol 3-phosphate + H2O -> Glycerol 3-phosphate + H+ + Tetradecenoate (n-C14:1)  (periplasm)
   Genes: WP_052360833.1 or WP_081722326.1

110. Phospholipase A1 (phosphatidylglycerol, n-C14:1) (periplasm) (PLIPA1G141pp)
   H2O + Phosphatidylglycerol (ditetradec-7-enoyl, n-C14:1) -> 2-Acyl-sn-glycero-3-phosphoglycerol (n-C14:1) + H+ + Tetradecenoate (n-C14:1)  (periplasm)
   Genes: WP_043584958.1

111. Phospholipase A2 (phosphatidylglycerol, n-C14:1) (periplasm) (PLIPA2G141pp)
   H2O + Phosphatidylglycerol (ditetradec-7-enoyl, n-C14:1) -> 1-Acyl-sn-glycero-3-phosphoglycerol (n-C14:1) + H+ + Tetradecenoate (n-C14:1)  (periplasm)
   Genes: WP_043584958.1

112. Lysophospholipase L1 (2-acylglycerophosphoglycerol, n-C14:1) (periplasm) (LPLIPAL1G141pp)
   1-Acyl-sn-glycero-3-phosphoglycerol (n-C14:1) + H2O -> Glycerophosphoglycerol + H+ + Tetradecenoate (n-C14:1)  (periplasm)
   Genes: WP_052360833.1 or WP_081722326.1

113. Cardiolipin synthase (periplasmic, n-C16:0) (CLPNS160pp)
   2 Phosphatidylglycerol (dihexadecanoyl, n-C16:0) <-> Cardiolipin (tetrahexadecanoyl, n-C16:0) + Glycerol  (periplasm)
   Genes: WP_052361006.1

114. Cardiolipin hydrolase (periplasm, n-C16:0) (CLPNH160pp)
   Cardiolipin (tetrahexadecanoyl, n-C16:0) + H2O -> H+ + 1,2-dihexadecanoyl-sn-glycerol 3-phosphate + Phosphatidylglycerol (dihexadecanoyl, n-C16:0)  (periplasm)

115. Phospholipase A1 (phosphatidate, n-C16:0) (periplasm) (PLIPA1A160pp), EC 3.1.1.32
   H2O + 1,2-dihexadecanoyl-sn-glycerol 3-phosphate -> 2-hexadecanoyl-sn-glycerol 3-phosphate + Hexadecanoate (n-C16:0)  (periplasm)
   Genes: WP_043584958.1

116. Phospholipase A2 (phosphatidate, n-C16:0) (periplasm) (PLIPA2A160pp), EC 3.1.1.4
   H2O + 1,2-dihexadecanoyl-sn-glycerol 3-phosphate -> 1-hexadecanoyl-sn-glycerol 3-phosphate + H+ + Hexadecanoate (n-C16:0)  (periplasm)
   Genes: WP_043584958.1

117. Lysophospholipase L1 (2-acylglycerophosphotidate, n-C16:0) (periplasm) (LPLIPAL1A160pp), EC 3.1.1.5
   1-hexadecanoyl-sn-glycerol 3-phosphate + H2O -> Glycerol 3-phosphate + H+ + Hexadecanoate (n-C16:0)  (periplasm)
   Genes: WP_052360833.1 or WP_081722326.1

118. Phospholipase A1 (phosphatidylglycerol, n-C16:0) (periplasm) (PLIPA1G160pp)
   H2O + Phosphatidylglycerol (dihexadecanoyl, n-C16:0) -> 2-Acyl-sn-glycero-3-phosphoglycerol (n-C16:0) + H+ + Hexadecanoate (n-C16:0)  (periplasm)
   Genes: WP_043584958.1

119. Phospholipase A2 (phosphatidylglycerol, n-C16:0) (periplasm) (PLIPA2G160pp)
   H2O + Phosphatidylglycerol (dihexadecanoyl, n-C16:0) -> 1-Acyl-sn-glycero-3-phosphoglycerol (n-C16:0) + H+ + Hexadecanoate (n-C16:0)  (periplasm)
   Genes: WP_043584958.1

120. Lysophospholipase L1 (2-acylglycerophosphoglycerol, n-C16:0) (periplasm) (LPLIPAL1G160pp)
   1-Acyl-sn-glycero-3-phosphoglycerol (n-C16:0) + H2O -> Glycerophosphoglycerol + H+ + Hexadecanoate (n-C16:0)  (periplasm)
   Genes: WP_052360833.1 or WP_081722326.1

121. Cardiolipin synthase (periplasmic, n-C16:1) (CLPNS161pp)
   2 Phosphatidylglycerol (dihexadec-9-enoyl, n-C16:1) <-> Cardiolipin (tetrahexadec-9-enoyl, n-C16:1) + Glycerol  (periplasm)
   Genes: WP_052361006.1

122. Cardiolipin hydrolase (periplasm, n-C16:1) (CLPNH161pp)
   Cardiolipin (tetrahexadec-9-enoyl, n-C16:1) + H2O -> H+ + 1,2-dihexadec-9-enoyl-sn-glycerol 3-phosphate + Phosphatidylglycerol (dihexadec-9-enoyl, n-C16:1)  (periplasm)

123. Phospholipase A1 (phosphatidate, n-C16:1) (periplasm) (PLIPA1A161pp)
   H2O + 1,2-dihexadec-9-enoyl-sn-glycerol 3-phosphate -> 2-hexadec-9-enoyl-sn-glycerol 3-phosphate + Hexadecenoate (n-C16:1)  (periplasm)
   Genes: WP_043584958.1

124. Phospholipase A2 (phosphatidate, n-C16:1) (periplasm) (PLIPA2A161pp)
   H2O + 1,2-dihexadec-9-enoyl-sn-glycerol 3-phosphate -> 1-hexadec-9-enoyl-sn-glycerol 3-phosphate + H+ + Hexadecenoate (n-C16:1)  (periplasm)
   Genes: WP_043584958.1

125. Lysophospholipase L1 (2-acylglycerophosphotidate, n-C16:1) (periplasm) (LPLIPAL1A161pp)
   1-hexadec-9-enoyl-sn-glycerol 3-phosphate + H2O -> Glycerol 3-phosphate + H+ + Hexadecenoate (n-C16:1)  (periplasm)
   Genes: WP_052360833.1 or WP_081722326.1

126. Phospholipase A1 (phosphatidylglycerol, n-C16:1) (periplasm) (PLIPA1G161pp)
   H2O + Phosphatidylglycerol (dihexadec-9-enoyl, n-C16:1) -> 2-Acyl-sn-glycero-3-phosphoglycerol (n-C16:1) + H+ + Hexadecenoate (n-C16:1)  (periplasm)
   Genes: WP_043584958.1

127. Phospholipase A2 (phosphatidylglycerol, n-C16:1) (periplasm) (PLIPA2G161pp)
   H2O + Phosphatidylglycerol (dihexadec-9-enoyl, n-C16:1) -> 1-Acyl-sn-glycero-3-phosphoglycerol (n-C16:1) + H+ + Hexadecenoate (n-C16:1)  (periplasm)
   Genes: WP_043584958.1

128. Lysophospholipase L1 (2-acylglycerophosphoglycerol, n-C16:1) (periplasm) (LPLIPAL1G161pp)
   1-Acyl-sn-glycero-3-phosphoglycerol (n-C16:1) + H2O -> Glycerophosphoglycerol + H+ + Hexadecenoate (n-C16:1)  (periplasm)
   Genes: WP_052360833.1 or WP_081722326.1

129. Cardiolipin synthase (periplasmic, n-C18:0) (CLPNS180pp)
   2 Phosphatidylglycerol (dioctadecanoyl, n-C18:0) <-> Cardiolipin (tetraoctadecanoyl, n-C18:0) + Glycerol  (periplasm)
   Genes: WP_052361006.1

130. Cardiolipin hydrolase (periplasm, n-C18:0) (CLPNH180pp)
   Cardiolipin (tetraoctadecanoyl, n-C18:0) + H2O -> H+ + 1,2-dioctadecanoyl-sn-glycerol 3-phosphate + Phosphatidylglycerol (dioctadecanoyl, n-C18:0)  (periplasm)

131. Phospholipase A1 (phosphatidate, n-C18:0) (periplasm) (PLIPA1A180pp), EC 3.1.1.32
   H2O + 1,2-dioctadecanoyl-sn-glycerol 3-phosphate -> 2-octadecanoyl-sn-glycerol 3-phosphate + Octadecanoate (n-C18:0)  (periplasm)
   Genes: WP_043584958.1

132. Phospholipase A2 (phosphatidate, n-C18:0) (periplasm) (PLIPA2A180pp), EC 3.1.1.4
   H2O + 1,2-dioctadecanoyl-sn-glycerol 3-phosphate -> 1-octadecanoyl-sn-glycerol 3-phosphate + H+ + Octadecanoate (n-C18:0)  (periplasm)
   Genes: WP_043584958.1

133. Lysophospholipase L1 (2-acylglycerophosphotidate, n-C18:0) (periplasm) (LPLIPAL1A180pp), EC 3.1.1.5
   1-octadecanoyl-sn-glycerol 3-phosphate + H2O -> Glycerol 3-phosphate + H+ + Octadecanoate (n-C18:0)  (periplasm)
   Genes: WP_052360833.1 or WP_081722326.1

134. Phospholipase A1 (phosphatidylglycerol, n-C18:0) (periplasm) (PLIPA1G180pp)
   H2O + Phosphatidylglycerol (dioctadecanoyl, n-C18:0) -> 2-Acyl-sn-glycero-3-phosphoglycerol (n-C18:0) + H+ + Octadecanoate (n-C18:0)  (periplasm)
   Genes: WP_043584958.1

135. Phospholipase A2 (phosphatidylglycerol, n-C18:0) (periplasm) (PLIPA2G180pp)
   H2O + Phosphatidylglycerol (dioctadecanoyl, n-C18:0) -> 1-Acyl-sn-glycero-3-phosphoglycerol (n-C18:0) + H+ + Octadecanoate (n-C18:0)  (periplasm)
   Genes: WP_043584958.1

136. Lysophospholipase L1 (2-acylglycerophosphoglycerol, n-C18:0) (periplasm) (LPLIPAL1G180pp)
   1-Acyl-sn-glycero-3-phosphoglycerol (n-C18:0) + H2O -> Glycerophosphoglycerol + H+ + Octadecanoate (n-C18:0)  (periplasm)
   Genes: WP_052360833.1 or WP_081722326.1

137. Cardiolipin synthase (periplasmic, n-C18:1) (CLPNS181pp)
   2 Phosphatidylglycerol (dioctadec-11-enoyl, n-C18:1) <-> Cardiolipin (tetraoctadec-11-enoyl, n-C18:1) + Glycerol  (periplasm)
   Genes: WP_052361006.1

138. Cardiolipin hydrolase (periplasm, n-C18:1) (CLPNH181pp)
   Cardiolipin (tetraoctadec-11-enoyl, n-C18:1) + H2O -> H+ + 1,2-dioctadec-11-enoyl-sn-glycerol 3-phosphate + Phosphatidylglycerol (dioctadec-11-enoyl, n-C18:1)  (periplasm)

139. Phospholipase A1 (phosphatidate, n-C18:1) (periplasm) (PLIPA1A181pp)
   H2O + 1,2-dioctadec-11-enoyl-sn-glycerol 3-phosphate -> 2-octadec-11-enoyl-sn-glycerol 3-phosphate + Octadecenoate (n-C18:1)  (periplasm)
   Genes: WP_043584958.1

140. Phospholipase A2 (phosphatidate, n-C18:1) (periplasm) (PLIPA2A181pp)
   H2O + 1,2-dioctadec-11-enoyl-sn-glycerol 3-phosphate -> 1-octadec-11-enoyl-sn-glycerol 3-phosphate + H+ + Octadecenoate (n-C18:1)  (periplasm)
   Genes: WP_043584958.1

141. Lysophospholipase L1 (2-acylglycerophosphotidate, n-C18:1) (periplasm) (LPLIPAL1A181pp)
   1-octadec-11-enoyl-sn-glycerol 3-phosphate + H2O -> Glycerol 3-phosphate + H+ + Octadecenoate (n-C18:1)  (periplasm)
   Genes: WP_052360833.1 or WP_081722326.1

142. Phospholipase A1 (phosphatidylglycerol, n-C18:1) (periplasm) (PLIPA1G181pp)
   H2O + Phosphatidylglycerol (dioctadec-11-enoyl, n-C18:1) -> 2-Acyl-sn-glycero-3-phosphoglycerol (n-C18:1) + H+ + Octadecenoate (n-C18:1)  (periplasm)
   Genes: WP_043584958.1

143. Phospholipase A2 (phosphatidylglycerol, n-C18:1) (periplasm) (PLIPA2G181pp)
   H2O + Phosphatidylglycerol (dioctadec-11-enoyl, n-C18:1) -> 1-Acyl-sn-glycero-3-phosphoglycerol (n-C18:1) + H+ + Octadecenoate (n-C18:1)  (periplasm)
   Genes: WP_043584958.1

144. Lysophospholipase L1 (2-acylglycerophosphoglycerol, n-C18:1) (periplasm) (LPLIPAL1G181pp)
   1-Acyl-sn-glycero-3-phosphoglycerol (n-C18:1) + H2O -> Glycerophosphoglycerol + H+ + Octadecenoate (n-C18:1)  (periplasm)
   Genes: WP_052360833.1 or WP_081722326.1

145. Phosphatidylglycerol phosphate phosphatase (periplasm, n-C14:0) (PGPP140pp)
   H2O + Phosphatidylglycerophosphate (ditetradecanoyl, n-C14:0) -> Phosphatidylglycerol (ditetradecanoyl, n-C14:0) + Phosphate  (periplasm)
   Genes: WP_052362401.1

146. Phosphatidylglycerol phosphate phosphatase (periplasm, n-C14:1) (PGPP141pp)
   H2O + Phosphatidylglycerophosphate (ditetradec-7-enoyl, n-C14:1) -> Phosphatidylglycerol (ditetradec-7-enoyl, n-C14:1) + Phosphate  (periplasm)
   Genes: WP_052362401.1

147. Phosphatidylglycerol phosphate phosphatase (periplasm, n-C16:0) (PGPP160pp), EC 3.1.3.27
   H2O + Phosphatidylglycerophosphate (dihexadecanoyl, n-C16:0) -> Phosphatidylglycerol (dihexadecanoyl, n-C16:0) + Phosphate  (periplasm)
   Genes: WP_052362401.1

148. Phosphatidylglycerol phosphate phosphatase (periplasm, n-C16:1) (PGPP161pp), EC 3.1.3.27
   H2O + Phosphatidylglycerophosphate (dihexadec-9-enoyl, n-C16:1) -> Phosphatidylglycerol (dihexadec-9-enoyl, n-C16:1) + Phosphate  (periplasm)
   Genes: WP_052362401.1

149. Phosphatidylglycerol phosphate phosphatase (periplasm, n-C18:0) (PGPP180pp), EC 3.1.3.27
   H2O + Phosphatidylglycerophosphate (dioctadecanoyl, n-C18:0) -> Phosphatidylglycerol (dioctadecanoyl, n-C18:0) + Phosphate  (periplasm)
   Genes: WP_052362401.1

150. Phosphatidylglycerol phosphate phosphatase (periplasm, n-C18:1) (PGPP181pp), EC 3.1.3.27
   H2O + Phosphatidylglycerophosphate (dioctadec-11-enoyl, n-C18:1) -> Phosphatidylglycerol (dioctadec-11-enoyl, n-C18:1) + Phosphate  (periplasm)
   Genes: WP_052362401.1

151. Phospholipase A1 (phosphatidylethanolamine, n-C12:0) (periplasm) (PLIPA1E120pp)
   H2O + Phosphatidylethanolamine (didodecanoyl, n-C12:0) -> 2-Acyl-sn-glycero-3-phosphoethanolamine (n-C12:0) + Dodecanoate (n-C12:0) + H+  (periplasm)
   Genes: WP_043584958.1

152. Phospholipase A1 (phosphatidylethanolamine, n-C14:0) (periplasm) (PLIPA1E140pp)
   H2O + Phosphatidylethanolamine (ditetradecanoyl, n-C14:0) -> 2-Acyl-sn-glycero-3-phosphoethanolamine (n-C14:0) + H+ + Tetradecanoate (n-C14:0)  (periplasm)
   Genes: WP_043584958.1

153. Phospholipase A1 (phosphatidylethanolamine, n-C14:1) (periplasm) (PLIPA1E141pp)
   H2O + Phosphatidylethanolamine (ditetradec-7-enoyl, n-C14:1) -> 2-Acyl-sn-glycero-3-phosphoethanolamine (n-C14:1) + H+ + Tetradecenoate (n-C14:1)  (periplasm)
   Genes: WP_043584958.1

154. Phospholipase A1 (phosphatidylethanolamine, n-C16:0) (periplasm) (PLIPA1E160pp), EC 3.1.1.32
   H2O + Phosphatidylethanolamine (dihexadecanoyl, n-C16:0) -> 2-Acyl-sn-glycero-3-phosphoethanolamine (n-C16:0) + H+ + Hexadecanoate (n-C16:0)  (periplasm)
   Genes: WP_043584958.1

155. Phospholipase A1 (phosphatidylethanolamine, n-C16:1) (periplasm) (PLIPA1E161pp)
   H2O + Phosphatidylethanolamine (dihexadec-9enoyl, n-C16:1) -> 2-Acyl-sn-glycero-3-phosphoethanolamine (n-C16:1) + H+ + Hexadecenoate (n-C16:1)  (periplasm)
   Genes: WP_043584958.1

156. Phospholipase A1 (phosphatidylethanolamine, n-C18:0) (periplasm) (PLIPA1E180pp), EC 3.1.1.32
   H2O + Phosphatidylethanolamine (dioctadecanoyl, n-C18:0) -> 2-Acyl-sn-glycero-3-phosphoethanolamine (n-C18:0) + H+ + Octadecanoate (n-C18:0)  (periplasm)
   Genes: WP_043584958.1

157. Phospholipase A1 (phosphatidylethanolamine, n-C18:1) (periplasm) (PLIPA1E181pp)
   H2O + Phosphatidylethanolamine (dioctadec-11-enoyl, n-C18:1) -> 2-Acyl-sn-glycero-3-phosphoethanolamine (n-C18:1) + H+ + Octadecenoate (n-C18:1)  (periplasm)
   Genes: WP_043584958.1

158. Phospholipase A2 (phosphatidylethanolamine, n-C12:0) (periplasm) (PLIPA2E120pp)
   H2O + Phosphatidylethanolamine (didodecanoyl, n-C12:0) -> 1-Acyl-sn-glycero-3-phosphoethanolamine (n-C12:0) + Dodecanoate (n-C12:0) + H+  (periplasm)
   Genes: WP_043584958.1

159. Lysophospholipase L1 (2-acylglycerophosphoethanolamine, n-C12:0) (periplasm) (LPLIPAL1E120pp)
   1-Acyl-sn-glycero-3-phosphoethanolamine (n-C12:0) + H2O -> Dodecanoate (n-C12:0) + Sn-Glycero-3-phosphoethanolamine + H+  (periplasm)
   Genes: WP_052360833.1 or WP_081722326.1

160. Phospholipase A2 (phosphatidylethanolamine, n-C14:0) (periplasm) (PLIPA2E140pp)
   H2O + Phosphatidylethanolamine (ditetradecanoyl, n-C14:0) -> 1-Acyl-sn-glycero-3-phosphoethanolamine (n-C14:0) + H+ + Tetradecanoate (n-C14:0)  (periplasm)
   Genes: WP_043584958.1

161. Lysophospholipase L1 (2-acylglycerophosphoethanolamine, n-C14:0) (periplasm) (LPLIPAL1E140pp)
   1-Acyl-sn-glycero-3-phosphoethanolamine (n-C14:0) + H2O -> Sn-Glycero-3-phosphoethanolamine + H+ + Tetradecanoate (n-C14:0)  (periplasm)
   Genes: WP_052360833.1 or WP_081722326.1

162. Phospholipase A2 (phosphatidylethanolamine, n-C14:1) (periplasm) (PLIPA2E141pp)
   H2O + Phosphatidylethanolamine (ditetradec-7-enoyl, n-C14:1) -> 1-Acyl-sn-glycero-3-phosphoethanolamine (n-C14:1) + H+ + Tetradecenoate (n-C14:1)  (periplasm)
   Genes: WP_043584958.1

163. Lysophospholipase L1 (2-acylglycerophosphoethanolamine, n-C14:1) (periplasm) (LPLIPAL1E141pp)
   1-Acyl-sn-glycero-3-phosphoethanolamine (n-C14:1) + H2O -> Sn-Glycero-3-phosphoethanolamine + H+ + Tetradecenoate (n-C14:1)  (periplasm)
   Genes: WP_052360833.1 or WP_081722326.1

164. Phospholipase A2 (phosphatidylethanolamine, n-C16:0) (periplasm) (PLIPA2E160pp)
   H2O + Phosphatidylethanolamine (dihexadecanoyl, n-C16:0) -> 1-Acyl-sn-glycero-3-phosphoethanolamine (n-C16:0) + H+ + Hexadecanoate (n-C16:0)  (periplasm)
   Genes: WP_043584958.1

165. Lysophospholipase L1 (2-acylglycerophosphoethanolamine, n-C16:0) (periplasm) (LPLIPAL1E160pp)
   1-Acyl-sn-glycero-3-phosphoethanolamine (n-C16:0) + H2O -> Sn-Glycero-3-phosphoethanolamine + H+ + Hexadecanoate (n-C16:0)  (periplasm)
   Genes: WP_052360833.1 or WP_081722326.1

166. Phospholipase A2 (phosphatidylethanolamine, n-C16:1) (periplasm) (PLIPA2E161pp)
   H2O + Phosphatidylethanolamine (dihexadec-9enoyl, n-C16:1) -> 1-Acyl-sn-glycero-3-phosphoethanolamine (n-C16:1) + H+ + Hexadecenoate (n-C16:1)  (periplasm)
   Genes: WP_043584958.1

167. Lysophospholipase L1 (2-acylglycerophosphoethanolamine, n-C16:1) (periplasm) (LPLIPAL1E161pp)
   1-Acyl-sn-glycero-3-phosphoethanolamine (n-C16:1) + H2O -> Sn-Glycero-3-phosphoethanolamine + H+ + Hexadecenoate (n-C16:1)  (periplasm)
   Genes: WP_052360833.1 or WP_081722326.1

168. Phospholipase A2 (phosphatidylethanolamine, n-C18:0) (periplasm) (PLIPA2E180pp)
   H2O + Phosphatidylethanolamine (dioctadecanoyl, n-C18:0) -> 1-Acyl-sn-glycero-3-phosphoethanolamine (n-C18:0) + H+ + Octadecanoate (n-C18:0)  (periplasm)
   Genes: WP_043584958.1

169. Lysophospholipase L1 (2-acylglycerophosphoethanolamine, n-C18:0) (periplasm) (LPLIPAL1E180pp)
   1-Acyl-sn-glycero-3-phosphoethanolamine (n-C18:0) + H2O -> Sn-Glycero-3-phosphoethanolamine + H+ + Octadecanoate (n-C18:0)  (periplasm)
   Genes: WP_052360833.1 or WP_081722326.1

170. Phospholipase A2 (phosphatidylethanolamine, n-C18:1) (periplasm) (PLIPA2E181pp)
   H2O + Phosphatidylethanolamine (dioctadec-11-enoyl, n-C18:1) -> 1-Acyl-sn-glycero-3-phosphoethanolamine (n-C18:1) + H+ + Octadecenoate (n-C18:1)  (periplasm)
   Genes: WP_043584958.1

171. Lysophospholipase L1 (2-acylglycerophosphoethanolamine, n-C18:1) (periplasm) (LPLIPAL1E181pp)
   1-Acyl-sn-glycero-3-phosphoethanolamine (n-C18:1) + H2O -> Sn-Glycero-3-phosphoethanolamine + H+ + Octadecenoate (n-C18:1)  (periplasm)
   Genes: WP_052360833.1 or WP_081722326.1